A KEGG organism pathway
Organism: Methylobacterium nodulans (Prokaryotes > Bacteria > Alphaproteobacteria > Methylobacterium) (part 2 of 3)
Projected from a reference pathway through KEGG orthologs, so not all of it need apply to this organism.

[Reaction sequence 16 (genes listed for only part of it)]
7) 2-Methoxy-6-all-trans-polyprenyl-1,4-benzoquinol <=> 5-Methoxy-2-methyl-3-(all-trans-polyprenyl)benzene-1,4-diol. S-Adenosyl-L-methionine + 2-Methoxy-6-all-trans-polyprenyl-1,4-benzoquinol <=> S-Adenosyl-L-homocysteine + 5-Methoxy-2-methyl-3-(all-trans-polyprenyl)benzene-1,4-diol (R09737, EC 2.1.1.201). Catalysed by demethylmenaquinone methyltransferase / 2-methoxy-6-polyprenyl-1,4-benzoquinol methylase: Mnod_7055.
8) 5-Methoxy-2-methyl-3-(all-trans-polyprenyl)benzene-1,4-diol <=> 3-Demethylubiquinol. Reaction R12067. No gene is listed for this step.
9) 3-Demethylubiquinol <=> Ubiquinol. S-Adenosyl-L-methionine + 3-Demethylubiquinol <=> S-Adenosyl-L-homocysteine + Ubiquinol (R12657, EC 2.1.1.64). Catalysed by 2-polyprenyl-6-hydroxyphenyl methylase / 3-demethylubiquinone-9 3-methyltransferase: Mnod_0108.

[Reaction sequence 17 (genes listed for only part of it)]
1) Acetyl-CoA + Oxaloacetate <=> Citrate. Citrate + CoA <=> Acetyl-CoA + H2O + Oxaloacetate (R00351, EC 2.3.3.1). Catalysed by citrate synthase: Mnod_1524.
2) Citrate <=> cis-Aconitate. Citrate <=> cis-Aconitate + H2O (R01325, EC 4.2.1.3). Catalysed by aconitate hydratase: Mnod_0174, Mnod_2774.
3) cis-Aconitate <=> Isocitrate. Isocitrate <=> cis-Aconitate + H2O (R01900, EC 4.2.1.3). Catalysed by aconitate hydratase: Mnod_0174, Mnod_2774.
4) Isocitrate <=> Glyoxylate. Reaction R00479. No gene is listed for this step.
5) Acetyl-CoA + Glyoxylate <=> (S)-Malate. (S)-Malate + CoA <=> Acetyl-CoA + H2O + Glyoxylate (R00472, EC 2.3.3.9). Catalysed by malate synthase: Mnod_0188.
6) (S)-Malate <=> Oxaloacetate. (S)-Malate + NAD+ <=> Oxaloacetate + NADH + H+ (R00342, EC 1.1.1.37). Catalysed by malate dehydrogenase: Mnod_1123.

[Reaction sequence 18 (genes listed for only part of it)]
1) D-Glucose 1-phosphate <=> ADP-glucose. Reaction R00948. No gene is listed for this step.
2) ADP-glucose <=> Amylose. ADP-glucose + Amylose <=> ADP + Amylose (R02421, EC 2.4.1.21). Catalysed by starch synthase: Mnod_5269.
3) Amylose <=> Starch (R02110, EC 2.4.1.18). Catalysed by 1,4-alpha-glucan branching enzyme: Mnod_7545.
4) Starch <=> Maltodextrin. Starch + n H2O <=> (n+1) Maltodextrin (R11261, EC 3.2.1.68). Catalysed by isoamylase: Mnod_1850, Mnod_7550.
5) Maltodextrin <=> 1-alpha-D-[(1->4)-alpha-D-Glucosyl](n-1)-alpha-D-glucopyranoside (R01824, EC 5.4.99.15). Catalysed by (1->4)-alpha-D-glucan 1-alpha-D-glucosylmutase: Mnod_7548.
6) 1-alpha-D-[(1->4)-alpha-D-Glucosyl](n-1)-alpha-D-glucopyranoside <=> alpha,alpha-Trehalose. 1-alpha-D-[(1->4)-alpha-D-Glucosyl](n-1)-alpha-D-glucopyranoside + H2O <=> alpha,alpha-Trehalose + Maltodextrin (R11256, EC 3.2.1.141). Catalysed by maltooligosyltrehalose trehalohydrolase: Mnod_7549.

[Reaction sequence 19 (genes listed for only part of it)]
1) Ammonia <=> L-Glutamine. ATP + L-Glutamate + Ammonia <=> ADP + Orthophosphate + L-Glutamine (R00253, EC 6.3.1.2). Catalysed by glutamine synthetase: Mnod_3383, Mnod_4507, Mnod_7410, Mnod_8463.
2) L-Glutamine <=> Carbamoyl phosphate. 2 ATP + L-Glutamine + HCO3- + H2O <=> 2 ADP + Orthophosphate + L-Glutamate + Carbamoyl phosphate (R00575, EC 6.3.5.5). Catalysed by carbamoyl-phosphate synthase large subunit: Mnod_4422; carbamoyl-phosphate synthase small subunit: Mnod_4526.
3) Carbamoyl phosphate <=> L-Citrulline. Carbamoyl phosphate + L-Ornithine <=> Orthophosphate + L-Citrulline (R01398, EC 2.1.3.3). Catalysed by ornithine carbamoyltransferase: Mnod_7456.
4) L-Citrulline <=> N-(L-Arginino)succinate. ATP + L-Citrulline + L-Aspartate <=> AMP + Diphosphate + N-(L-Arginino)succinate (R01954, EC 6.3.4.5). Catalysed by argininosuccinate synthase: Mnod_7386.
5) N-(L-Arginino)succinate <=> L-Arginine. N-(L-Arginino)succinate <=> Fumarate + L-Arginine (R01086, EC 4.3.2.1). Catalysed by argininosuccinate lyase: Mnod_7298.
6) L-Arginine <=> CO2 + Ammonia. Reaction R13308. No gene is listed for this step.

[Reaction sequence 20 (genes listed for only part of it)]
1) L-Serine <=> O-Phospho-L-serine. Reaction R12344. No gene is listed for this step.
2) O-Phospho-L-serine <=> N-[(2S)-2-Amino-2-carboxyethyl]-L-glutamate. O-Phospho-L-serine + L-Glutamate <=> N-[(2S)-2-Amino-2-carboxyethyl]-L-glutamate + Orthophosphate (R11705, EC 2.5.1.140). Catalysed by N-(2-amino-2-carboxyethyl)-L-glutamate synthase: Mnod_6948.
3) N-[(2S)-2-Amino-2-carboxyethyl]-L-glutamate <=> L-2,3-Diaminopropanoate. N-[(2S)-2-Amino-2-carboxyethyl]-L-glutamate + NAD+ + H2O <=> 2-Oxoglutarate + L-2,3-Diaminopropanoate + NADH + H+ (R11655, EC 1.5.1.51). Catalysed by N-[(2S)-2-amino-2-carboxyethyl]-L-glutamate dehydrogenase: Mnod_6949.
4) L-2,3-Diaminopropanoate + Citrate <=> 2-[(L-Alanin-3-ylcarbamoyl)methyl]-2-hydroxybutanedioate. Reaction R12308. No gene is listed for this step.
5) 2-[(L-Alanin-3-ylcarbamoyl)methyl]-2-hydroxybutanedioate <=> 2-[(2-Aminoethylcarbamoyl)methyl]-2-hydroxybutanedioate. 2-[(L-Alanin-3-ylcarbamoyl)methyl]-2-hydroxybutanedioate <=> 2-[(2-Aminoethylcarbamoyl)methyl]-2-hydroxybutanedioate + CO2 (R12309, EC 4.1.1.117). Catalysed by 2-[(L-alanin-3-ylcarbamoyl)methyl]-2-hydroxybutanedioate decarboxylase: Mnod_6954.
6) 2-[(2-Aminoethylcarbamoyl)methyl]-2-hydroxybutanedioate <=> 2-[(L-Alanin-3-ylcarbamoyl)methyl]-3-(2-aminoethylcarbamoyl)-2-hydroxypropanoate. Reaction R12311. No gene is listed for this step.
7) 2-[(L-Alanin-3-ylcarbamoyl)methyl]-3-(2-aminoethylcarbamoyl)-2-hydroxypropanoate <=> Staphyloferrin B. ATP + 2-[(L-Alanin-3-ylcarbamoyl)methyl]-3-(2-aminoethylcarbamoyl)-2-hydroxypropanoate + 2-Oxoglutarate <=> AMP + Diphosphate + Staphyloferrin B (R12312, EC 6.3.2.56). Catalysed by staphyloferrin B/achromobactin synthase: Mnod_6950.

[Reaction sequence 21 (genes listed for only part of it)]
1) Dimethylallyl diphosphate + Isopentenyl diphosphate <=> Geranyl diphosphate. Dimethylallyl diphosphate + Isopentenyl diphosphate <=> Diphosphate + Geranyl diphosphate (R01658, EC 2.5.1.1). Catalysed by farnesyl diphosphate synthase: Mnod_7389.
2) Geranyl diphosphate + Isopentenyl diphosphate <=> trans,trans-Farnesyl diphosphate. Geranyl diphosphate + Isopentenyl diphosphate <=> Diphosphate + trans,trans-Farnesyl diphosphate (R02003, EC 2.5.1.10). Catalysed by farnesyl diphosphate synthase: Mnod_7389.
3) trans,trans-Farnesyl diphosphate + Isopentenyl diphosphate <=> Geranylgeranyl diphosphate. Reaction R02061. No gene is listed for this step.

[Further reactions]
  3-Oxo-OPC8-CoA <=> OPC6-CoA. OPC6-CoA + Acetyl-CoA <=> CoA + 3-Oxo-OPC8-CoA (R07891, EC 2.3.1.16). Catalysed by acetyl-CoA acyltransferase: Mnod_5443.
  3-Oxo-OPC6-CoA <=> OPC4-CoA. OPC4-CoA + Acetyl-CoA <=> CoA + 3-Oxo-OPC6-CoA (R07895, EC 2.3.1.16). Catalysed by acetyl-CoA acyltransferase: Mnod_5443.
  3-Oxo-OPC4-CoA <=> (+)-7-Isojasmonic acid CoA. (+)-7-Isojasmonic acid CoA + Acetyl-CoA <=> CoA + 3-Oxo-OPC4-CoA (R07899, EC 2.3.1.16). Catalysed by acetyl-CoA acyltransferase: Mnod_5443.
  Geranylgeranyl diphosphate <=> Prephytoene diphosphate. 2 Geranylgeranyl diphosphate <=> Diphosphate + Prephytoene diphosphate (R02065, EC 2.5.1.32). Catalysed by 15-cis-phytoene synthase: Mnod_2191.
  Prephytoene diphosphate <=> 15-cis-Phytoene. Prephytoene diphosphate <=> Diphosphate + 15-cis-Phytoene (R04218, EC 2.5.1.32). Catalysed by 15-cis-phytoene synthase: Mnod_2191.
  Acetyl-CoA <=> Acetoacetyl-CoA. 2 Acetyl-CoA <=> CoA + Acetoacetyl-CoA (R00238, EC 2.3.1.16, 2.3.1.9). Catalysed by acetyl-CoA C-acetyltransferase: Mnod_3077, Mnod_3980, Mnod_4781, Mnod_5240, Mnod_5443, Mnod_5917, Mnod_6744, Mnod_7471.
  Acetoacetyl-CoA + Acetyl-CoA <=> (S)-3-Hydroxy-3-methylglutaryl-CoA. (S)-3-Hydroxy-3-methylglutaryl-CoA + CoA <=> Acetyl-CoA + H2O + Acetoacetyl-CoA (R01978, EC 2.3.3.10). Catalysed by hydroxymethylglutaryl-CoA synthase: Mnod_8252.
  trans-Anhydromevalonate 5-phosphate <=> Isopentenyl phosphate. trans-Anhydromevalonate 5-phosphate <=> Isopentenyl phosphate + CO2 (R12895, EC 4.1.1.126). Catalysed by flavin prenyltransferase: Mnod_3303.
  (5S,6S)-6-Amino-5-hydroxycyclohexa-1,3-diene-1-carboxylate <=> (1R,6S)-6-Amino-5-oxocyclohex-2-ene-1-carboxylate (R09707, EC 5.3.3.17). Catalysed by trans-2,3-dihydro-3-hydroxyanthranilate isomerase: Mnod_0956.
  5-Methylphenazine-1-carboxylate <=> Pyocyanine. 5-Methylphenazine-1-carboxylate + NADH + Oxygen <=> Pyocyanine + NAD+ + CO2 + H2O (R11346, EC 1.14.13.218). Catalysed by 5-methylphenazine-1-carboxylate 1-monooxygenase: Mnod_1206.
  Demethylmenaquinol <=> Menaquinol. Demethylmenaquinol + S-Adenosyl-L-methionine <=> Menaquinol + S-Adenosyl-L-homocysteine (R09736, EC 2.1.1.163). Catalysed by demethylmenaquinone methyltransferase / 2-methoxy-6-polyprenyl-1,4-benzoquinol methylase: Mnod_7055.
  D-Fructose 6-phosphate <=> D-Mannose 6-phosphate. D-Mannose 6-phosphate <=> D-Fructose 6-phosphate (R00772, EC 5.3.1.8). Catalysed by mannose-1-phosphate guanylyltransferase / mannose-6-phosphate isomerase: Mnod_0875, Mnod_1185, Mnod_6330.
  D-Mannose 6-phosphate <=> D-Mannose 1-phosphate (R01818, EC 5.4.2.8). Catalysed by phosphomannomutase / phosphoglucomutase: Mnod_1184.
  D-Mannose 1-phosphate <=> GDP-mannose. GTP + D-Mannose 1-phosphate <=> Diphosphate + GDP-mannose (R00885, EC 2.7.7.13). Catalysed by mannose-1-phosphate guanylyltransferase / mannose-6-phosphate isomerase: Mnod_0875, Mnod_1185, Mnod_6330.
  GDP-mannose <=> GDP-L-galactose (R00889, EC 5.1.3.18). Catalysed by GDP-D-mannose 3', 5'-epimerase: Mnod_5604.
  Glycine <=> 5-Aminolevulinate. Succinyl-CoA + Glycine <=> 5-Aminolevulinate + CoA + CO2 (R00830, EC 2.3.1.37). Catalysed by 5-aminolevulinate synthase: Mnod_2107, Mnod_4932.
  Anthranilate <=> Anthraniloyl-CoA. ATP + Anthranilate + CoA <=> AMP + Diphosphate + Anthraniloyl-CoA (R00982, EC 6.2.1.32). Catalysed by 2-aminobenzoate-CoA ligase: Mnod_1201.
  Anthraniloyl-CoA <=> 2-Methylquinolin-4-ol. Anthraniloyl-CoA + 2 Malonyl-CoA <=> 2-Methylquinolin-4-ol + 3 CO2 + 3 CoA (R12049, EC 2.3.1.-). Catalysed by acyl carrier protein: Mnod_1634, Mnod_2747, Mnod_2785.
  Indoleglycerol phosphate <=> Indole. Indoleglycerol phosphate <=> Indole + D-Glyceraldehyde 3-phosphate (R02340, EC 4.2.1.20). Catalysed by tryptophan synthase alpha chain: Mnod_1621; tryptophan synthase beta chain: Mnod_2204.
  L-Methionine <=> S-Adenosyl-L-methionine. Orthophosphate + Diphosphate + S-Adenosyl-L-methionine <=> ATP + L-Methionine + H2O (R00177, EC 2.5.1.6). Catalysed by S-adenosylmethionine synthetase: Mnod_5908.
  L-Tryptophan <=> Tryptamine. L-Tryptophan <=> Tryptamine + CO2 (R00685, EC 4.1.1.105, 4.1.1.28). Catalysed by aromatic-L-amino-acid/L-tryptophan decarboxylase: Mnod_1238.
  Prephenate <=> Phenylpyruvate. Prephenate <=> Phenylpyruvate + H2O + CO2 (R01373, EC 4.2.1.51, 4.2.1.91). Catalysed by cyclohexadienyl dehydratase: Mnod_4388; prephenate dehydratase: Mnod_0511.
  Phenylpyruvate <=> L-Phenylalanine. L-Phenylalanine + 2-Oxoglutarate <=> Phenylpyruvate + L-Glutamate (R00694, EC 2.6.1.1, 2.6.1.9). Catalysed by aspartate aminotransferase: Mnod_0890, Mnod_1959, Mnod_8484; histidinol-phosphate aminotransferase: Mnod_5817.
  L-Arogenate <=> L-Tyrosine. L-Arogenate + NAD+ <=> L-Tyrosine + CO2 + NADH + H+ (R00732, EC 1.3.1.43). Catalysed by cyclohexadieny/prephenate dehydrogenase: Mnod_5818.
  L-Arogenate <=> L-Phenylalanine. L-Arogenate <=> L-Phenylalanine + H2O + CO2 (R00691, EC 4.2.1.51, 4.2.1.91). Catalysed by cyclohexadienyl dehydratase: Mnod_4388; prephenate dehydratase: Mnod_0511.
  3-Dehydroshikimate <=> 3,4-Dihydroxybenzoate. 3-Dehydroshikimate <=> 3,4-Dihydroxybenzoate + H2O (R01627, EC 4.2.1.118). Catalysed by 3-dehydroshikimate dehydratase: Mnod_0122.
  L-Glutamate + L-Cysteine => gamma-L-Glutamyl-L-cysteine. ATP + L-Glutamate + L-Cysteine <=> ADP + Orthophosphate + gamma-L-Glutamyl-L-cysteine (R00894, EC 6.3.2.2). Catalysed by glutamate---cysteine ligase: Mnod_7293.
  L-Histidine => Hercynine. L-Histidine + 3 S-Adenosyl-L-methionine + H+ <=> Hercynine + 3 S-Adenosyl-L-homocysteine (R01169, EC 2.1.1.44). Catalysed by L-histidine Nalpha-methyltransferase: Mnod_0355.
  trans,trans-Farnesyl diphosphate <=> di-trans,poly-cis-Undecaprenyl diphosphate. trans,trans-Farnesyl diphosphate + 8 Isopentenyl diphosphate <=> di-trans,poly-cis-Undecaprenyl diphosphate + 8 Diphosphate (R06447, EC 2.5.1.31). Catalysed by undecaprenyl diphosphate synthase: Mnod_1536, Mnod_1631.
  trans,trans-Farnesyl diphosphate <=> all-trans-Octaprenyl diphosphate. trans,trans-Farnesyl diphosphate + 5 Isopentenyl diphosphate <=> all-trans-Octaprenyl diphosphate + 5 Diphosphate (R09248, EC 2.5.1.90). Catalysed by octaprenyl-diphosphate synthase: Mnod_4378.
  Acyl-carrier protein + Malonyl-CoA <=> Malonyl-[acyl-carrier protein]. Malonyl-CoA + Acyl-carrier protein <=> CoA + Malonyl-[acyl-carrier protein] (R01626, EC 2.3.1.39). Catalysed by [acyl-carrier-protein] S-malonyltransferase: Mnod_2787, Mnod_3157.
  Acetyl-CoA <=> Malonyl-CoA. ATP + Acetyl-CoA + HCO3- <=> ADP + Orthophosphate + Malonyl-CoA (R00742, EC 6.4.1.2). Catalysed by acetyl-CoA carboxylase, biotin carboxylase subunit: Mnod_0898, Mnod_6042; acetyl-CoA carboxylase carboxyl transferase subunit alpha: Mnod_4594; acetyl-CoA carboxylase carboxyl transferase subunit beta: Mnod_1622; acetyl-CoA carboxylase biotin carboxyl carrier protein: Mnod_0897, Mnod_0901, Mnod_6043.
  Acetaldehyde <=> Acetate. Acetaldehyde + NAD+ + H2O <=> Acetate + NADH + H+ (R00710, EC 1.2.1.3). Catalysed by aldehyde dehydrogenase (NAD+): Mnod_2908, Mnod_5499.
  Acetate <=> Acetyl-CoA. ATP + Acetate + CoA <=> AMP + Diphosphate + Acetyl-CoA (R00235, EC 6.2.1.1). Catalysed by acetyl-CoA synthetase: Mnod_1158, Mnod_3983, Mnod_4783, Mnod_5208.
  Propanoyl-CoA + Acetyl-CoA <=> 2-Methylacetoacetyl-CoA. Propanoyl-CoA + Acetyl-CoA <=> CoA + 2-Methylacetoacetyl-CoA (R00927, EC 2.3.1.16). Catalysed by acetyl-CoA acyltransferase: Mnod_5443.
  cis-beta-D-Glucosyl-2-hydroxycinnamate <=> cis-2-Hydroxycinnamate. cis-beta-D-Glucosyl-2-hydroxycinnamate + H2O <=> cis-2-Hydroxycinnamate + D-Glucose (R04998, EC 3.2.1.21). Catalysed by beta-glucosidase: Mnod_2291.
  Acetaldehyde <=> Acetate. Acetaldehyde + NADP+ + H2O <=> Acetate + NADPH + H+ (R00711, EC 1.2.1.-). Catalysed by aldehyde dehydrogenase: Mnod_1585, Mnod_7559.
  Malonyl-CoA <=> Dodecanoyl-[acyl-carrier protein]. Malonyl-CoA + Acetyl-CoA <=> Dodecanoyl-[acyl-carrier protein] (R11671). Catalysed by 3-oxoacyl-[acyl-carrier protein] reductase: Mnod_1050, Mnod_1864, Mnod_2786, Mnod_3752, Mnod_6725, Mnod_7299, Mnod_8559; enoyl-[acyl-carrier protein] reductase I: Mnod_0384, Mnod_0682, Mnod_6912; [acyl-carrier-protein] S-malonyltransferase: Mnod_2787, Mnod_3157.
  4-Hydroxybenzoyl-CoA <=> 4-Hydroxybenzoate. 4-Hydroxybenzoyl-CoA + H2O <=> 4-Hydroxybenzoate + CoA (R01301, EC 3.1.2.23). Catalysed by 4-hydroxybenzoyl-CoA thioesterase: Mnod_6462.
  L-Aspartate <=> Oxaloacetate. L-Aspartate + 2-Oxoglutarate <=> Oxaloacetate + L-Glutamate (R00355, EC 2.6.1.1). Catalysed by aspartate aminotransferase: Mnod_0890, Mnod_1959, Mnod_8484.
  Oxaloacetate <=> Phosphoenolpyruvate. ATP + Oxaloacetate <=> ADP + Phosphoenolpyruvate + CO2 (R00341, EC 4.1.1.49). Catalysed by phosphoenolpyruvate carboxykinase (ATP): Mnod_5431.
  Pyruvate <=> Phosphoenolpyruvate. ATP + Pyruvate <=> ADP + Phosphoenolpyruvate (R00200, EC 2.7.1.40). Catalysed by pyruvate kinase: Mnod_0655, Mnod_1446, Mnod_2104, Mnod_3090, Mnod_5962.
  Pyruvate <=> Acetyl-CoA. Pyruvate + CoA + NAD+ <=> Acetyl-CoA + CO2 + NADH + H+ (R00209, EC 1.2.1.104). Catalysed by pyruvate dehydrogenase E1 component subunit alpha: Mnod_6515; pyruvate dehydrogenase E1 component subunit beta: Mnod_6516; pyruvate dehydrogenase E1 component: Mnod_5820, Mnod_7191; dihydrolipoyl dehydrogenase: Mnod_1130, Mnod_6519, Mnod_7193; pyruvate dehydrogenase E2 component (dihydrolipoyllysine-residue acetyltransferase): Mnod_5821, Mnod_6518, Mnod_7192.
  4-Coumarate <=> 4-Hydroxystyrene. 4-Coumarate <=> 4-Hydroxystyrene + CO2 (R02952, EC 4.1.1.102). Catalysed by flavin prenyltransferase: Mnod_3303.
  Sinapyl alcohol <=> Syringyl lignin (R03919, EC 1.11.1.21). Catalysed by catalase-peroxidase: Mnod_8179.
  3,4-Dihydroxy-L-phenylalanine <=> Dopamine. 3,4-Dihydroxy-L-phenylalanine <=> Dopamine + CO2 (R02080, EC 4.1.1.28). Catalysed by aromatic-L-amino-acid/L-tryptophan decarboxylase: Mnod_1238.
  Dopamine <=> 3,4-Dihydroxyphenylacetaldehyde. Dopamine + H2O + Oxygen <=> 3,4-Dihydroxyphenylacetaldehyde + Ammonia + Hydrogen peroxide (R04300, EC 1.4.3.4). Catalysed by monoamine oxidase: Mnod_4579.
  L-Tyrosine <=> 3-(4-Hydroxyphenyl)pyruvate. L-Tyrosine + 2-Oxoglutarate <=> 3-(4-Hydroxyphenyl)pyruvate + L-Glutamate (R00734, EC 2.6.1.1, 2.6.1.9). Catalysed by aspartate aminotransferase: Mnod_0890, Mnod_1959, Mnod_8484; histidinol-phosphate aminotransferase: Mnod_5817.
  L-Tyrosine <=> Tyramine. L-Tyrosine <=> Tyramine + CO2 (R00736, EC 4.1.1.28). Catalysed by aromatic-L-amino-acid/L-tryptophan decarboxylase: Mnod_1238.
  Coniferyl alcohol <=> Guaiacyl lignin (R02596, EC 1.11.1.21). Catalysed by catalase-peroxidase: Mnod_8179.
  4-Coumaryl alcohol <=> p-Hydroxyphenyl lignin (R04007, EC 1.11.1.21). Catalysed by catalase-peroxidase: Mnod_8179.
  Dimethylallyl diphosphate <=> tRNA containing 6-isopentenyladenosine. Dimethylallyl diphosphate + tRNA adenine <=> Diphosphate + tRNA containing 6-isopentenyladenosine (R01122, EC 2.5.1.75). Catalysed by tRNA dimethylallyltransferase: Mnod_6708.
  Dimethylallyl diphosphate <=> 1-Hydroxy-2-methyl-2-butenyl 4-diphosphate. Dimethylallyl diphosphate + 2 Oxidized ferredoxin + H2O <=> 1-Hydroxy-2-methyl-2-butenyl 4-diphosphate + 2 Reduced ferredoxin + 2 H+ (R08210, EC 1.17.7.4). Catalysed by 4-hydroxy-3-methylbut-2-en-1-yl diphosphate reductase: Mnod_7157, Mnod_7260.
  Menaquinone <=> Menaquinol. Menaquinone + H+ + NADH <=> Menaquinol + NAD+ (R02964, EC 1.6.5.2). Catalysed by NAD(P)H dehydrogenase (quinone): Mnod_4996, Mnod_7957; NAD(P)H dehydrogenase (quinone): Mnod_2843, Mnod_8249.
  Phenazine-1-carboxylate <=> 1-Hydroxyphenazine. Phenazine-1-carboxylate + NADH + Oxygen + H+ <=> 1-Hydroxyphenazine + NAD+ + CO2 + H2O (R11578, EC 1.14.13.218). Catalysed by 5-methylphenazine-1-carboxylate 1-monooxygenase: Mnod_1206.
  Phylloquinol <=> Phylloquinone. Phylloquinone + NADH + H+ <=> Phylloquinol + NAD+ (R03816, EC 1.6.5.2). Catalysed by NAD(P)H dehydrogenase (quinone): Mnod_4996, Mnod_7957; NAD(P)H dehydrogenase (quinone): Mnod_2843, Mnod_8249.
  2-Oxoglutarate <=> Succinyl-CoA. 2-Oxoglutarate + CoA + NAD+ <=> Succinyl-CoA + CO2 + NADH + H+ (R08549, EC 1.2.1.105). Catalysed by 2-oxoglutarate dehydrogenase E1 component: Mnod_1126; dihydrolipoyl dehydrogenase: Mnod_1130, Mnod_6519, Mnod_7193; 2-oxoglutarate dehydrogenase E2 component (dihydrolipoamide succinyltransferase): Mnod_1128.
  L-Glutamate <=> 2-Oxoglutarate. 2 L-Glutamate + NADP+ <=> L-Glutamine + 2-Oxoglutarate + NADPH + H+ (R00114, EC 1.4.1.13). Catalysed by glutamate synthase (NADPH) large chain: Mnod_1170; glutamate synthase (NADPH) small chain: Mnod_1172.
  L-Glutamate <=> L-Glutamyl 5-phosphate. ATP + L-Glutamate <=> ADP + L-Glutamyl 5-phosphate (R00239, EC 2.7.2.11). Catalysed by glutamate 5-kinase: Mnod_4727.
  L-Glutamate <=> N-Acetyl-L-glutamate. Acetyl-CoA + L-Glutamate <=> CoA + N-Acetyl-L-glutamate (R00259, EC 2.3.1.1). Catalysed by glutamate N-acetyltransferase / amino-acid N-acetyltransferase: Mnod_1714.
  N-Acetyl-L-glutamate <=> N-Acetyl-L-glutamate 5-phosphate. ATP + N-Acetyl-L-glutamate <=> ADP + N-Acetyl-L-glutamate 5-phosphate (R02649, EC 2.7.2.8). Catalysed by acetylglutamate kinase: Mnod_1384.
  Uroporphyrinogen I <=> Coproporphyrinogen I. Uroporphyrinogen I <=> Coproporphyrinogen I + 4 CO2 (R04972, EC 4.1.1.37). Catalysed by uroporphyrinogen decarboxylase: Mnod_1271.
  Heme <=> Heme O. Heme + H2O + trans,trans-Farnesyl diphosphate <=> Heme O + Diphosphate (R07411, EC 2.5.1.141). Catalysed by heme o synthase: Mnod_0262.
  Heme O <=> Heme A. Heme O + H2O + 2 Acceptor <=> Heme A + 2 Reduced acceptor (R07412, EC 1.17.99.9). Catalysed by heme a synthase: Mnod_5863.
  Heme <=> Biliverdin-IX-delta. Heme + 3 Reduced acceptor + 3 Oxygen <=> Biliverdin-IX-delta + CO + Fe2+ + 3 Acceptor + 3 H2O (R11816, EC 1.14.99.58). Catalysed by heme oxygenase (biliverdin-IX-beta and delta-forming): Mnod_5432.
  3-Phospho-D-glycerate <=> 3-Phospho-D-glyceroyl phosphate. ATP + 3-Phospho-D-glycerate <=> ADP + 3-Phospho-D-glyceroyl phosphate (R01512, EC 2.7.2.3). Catalysed by phosphoglycerate kinase: Mnod_7284.
  3-Phospho-D-glycerate <=> 3-Phosphonooxypyruvate. 3-Phospho-D-glycerate + NAD+ <=> 3-Phosphonooxypyruvate + NADH + H+ (R01513, EC 1.1.1.95). Catalysed by D-3-phosphoglycerate dehydrogenase / 2-oxoglutarate reductase: Mnod_2863, Mnod_6798.
  L-Serine <=> Pyruvate. L-Serine <=> Pyruvate + Ammonia (R00220, EC 4.3.1.17, 4.3.1.19). Catalysed by L-serine dehydratase: Mnod_3389, Mnod_8589; threonine dehydratase: Mnod_5252, Mnod_7574.
  L-Serine <=> O-Phospho-L-serine. O-Phospho-L-serine + H2O <=> L-Serine + Orthophosphate (R00582, EC 3.1.3.3). Catalysed by phosphoserine phosphatase: Mnod_6707.
  O-Phospho-L-serine <=> 3-Phosphonooxypyruvate. O-Phospho-L-serine + 2-Oxoglutarate <=> 3-Phosphonooxypyruvate + L-Glutamate (R04173, EC 2.6.1.52). Catalysed by phosphoserine aminotransferase: Mnod_6799, Mnod_6961.
  L-Cystathionine <=> L-Homocysteine. L-Cystathionine + H2O <=> L-Homocysteine + Ammonia + Pyruvate (R01286, EC 4.4.1.13). Catalysed by cysteine-S-conjugate beta-lyase: Mnod_6376; cysteine-S-conjugate beta-lyase: Mnod_7854.
  L-Homocysteine <=> L-Methionine. 5-Methyltetrahydrofolate + L-Homocysteine <=> Tetrahydrofolate + L-Methionine (R00946, EC 2.1.1.13). Catalysed by 5-methyltetrahydrofolate--homocysteine methyltransferase: Mnod_4918.
  2-(2'-Methylthio)ethylmalic acid <=> 3-(2'-Methylthio)ethylmalic acid (R08620, EC 4.2.1.170). Catalysed by 3-isopropylmalate/(R)-2-methylmalate dehydratase large subunit: Mnod_1416, Mnod_2261, Mnod_3061.
  2-Oxo-5-methylthiopentanoic acid <=> Homomethionine. 2-Oxo-5-methylthiopentanoic acid + L-Amino acid <=> Homomethionine + 2-Oxo acid (R08622, EC 2.6.1.-). Catalysed by branched-chain amino acid aminotransferase: Mnod_0051, Mnod_1805, Mnod_7270.
  D-Glycerate <=> 2-Phospho-D-glycerate. D-Glycerate + ATP <=> 2-Phospho-D-glycerate + ADP (R08572, EC 2.7.1.165). Catalysed by glycerate 2-kinase: Mnod_0654, Mnod_5964.
  2-Phospho-D-glycerate <=> Phosphoenolpyruvate. 2-Phospho-D-glycerate <=> Phosphoenolpyruvate + H2O (R00658, EC 4.2.1.11). Catalysed by enolase 1/2/3: Mnod_6511, Mnod_7783.
  2-Phospho-D-glycerate <=> 3-Phospho-D-glycerate (R01518, EC 5.4.2.11). Catalysed by 2,3-bisphosphoglycerate-dependent phosphoglycerate mutase: Mnod_0444, Mnod_2680.
  Ammonia <=> L-Glutamine. L-Glutamine + H2O <=> L-Glutamate + Ammonia (R00256, EC 3.5.1.2, 3.5.1.38, 6.3.5.5). Catalysed by glutaminase: Mnod_4504; carbamoyl-phosphate synthase large subunit: Mnod_4422; carbamoyl-phosphate synthase small subunit: Mnod_4526; glutamin-(asparagin-)ase: Mnod_5349; phosphoribosylformylglycinamidine synthase subunit PurQ / glutaminase: Mnod_1674.
  L-Proline <=> (S)-1-Pyrroline-5-carboxylate. L-Proline + NAD+ <=> (S)-1-Pyrroline-5-carboxylate + NADH + H+ (R01248, EC 1.5.1.2). Catalysed by pyrroline-5-carboxylate reductase: Mnod_1362, Mnod_7890.
  L-Proline <=> (S)-1-Pyrroline-5-carboxylate. L-Proline + NADP+ <=> (S)-1-Pyrroline-5-carboxylate + NADPH + H+ (R01251, EC 1.5.1.2). Catalysed by pyrroline-5-carboxylate reductase: Mnod_1362, Mnod_7890.
  L-Proline <=> (S)-1-Pyrroline-5-carboxylate. L-Proline + Quinone <=> (S)-1-Pyrroline-5-carboxylate + Hydroquinone (R01253, EC 1.5.5.2). Catalysed by RHH-type transcriptional regulator, proline utilization regulon repressor / proline dehydrogenase / delta 1-pyrroline-5-carboxylate dehydrogenase: Mnod_1441.
  ATP + Glycerol <=> ADP + sn-Glycerol 3-phosphate (R00847, EC 2.7.1.30). Catalysed by glycerol kinase: Mnod_1239.
  Links Glycerol and Glycerone. Glycerol + NAD+ <=> Glycerone + NADH + H+ (R01034, EC 1.1.1.6). Catalysed by glycerol dehydrogenase: Mnod_5662.
  Links D-Glyceraldehyde and D-Glycerate. D-Glyceraldehyde + NAD+ + H2O <=> D-Glycerate + NADH + H+ (R01752, EC 1.2.1.3). Catalysed by aldehyde dehydrogenase (NAD+): Mnod_2908, Mnod_5499.
  Phosphatidate <=> CDP-diacylglycerol. CDP-diacylglycerol + H2O <=> CMP + Phosphatidate (R01797, EC 3.6.1.26). Catalysed by CDP-diacylglycerol pyrophosphatase: Mnod_3452, Mnod_7480.
  CDP-diacylglycerol <=> Phosphatidylserine. CDP-diacylglycerol + L-Serine <=> CMP + Phosphatidylserine (R01800, EC 2.7.8.8). Catalysed by CDP-diacylglycerol---serine O-phosphatidyltransferase: Mnod_1496.
  Phosphatidylserine <=> Phosphatidylethanolamine. Phosphatidylserine <=> Phosphatidylethanolamine + CO2 (R02055, EC 4.1.1.65). Catalysed by phosphatidylserine decarboxylase: Mnod_1495, Mnod_4806.
  Phosphatidate <=> CDP-diacylglycerol. CTP + Phosphatidate <=> Diphosphate + CDP-diacylglycerol (R01799, EC 2.7.7.41). Catalysed by phosphatidate cytidylyltransferase: Mnod_1535.
  Phosphatidate <=> 1-Acyl-sn-glycerol 3-phosphate. Phosphatidate + CoA <=> 1-Acyl-sn-glycerol 3-phosphate + Acyl-CoA (R02241, EC 2.3.1.51). Catalysed by 1-acyl-sn-glycerol-3-phosphate acyltransferase: Mnod_1297.
  Phosphatidylethanolamine <=> Phosphatidyl-N-methylethanolamine. S-Adenosyl-L-methionine + Phosphatidylethanolamine <=> S-Adenosyl-L-homocysteine + Phosphatidyl-N-methylethanolamine (R02056, EC 2.1.1.17). Catalysed by phosphatidylethanolamine/phosphatidyl-N-methylethanolamine N-methyltransferase: Mnod_4809, Mnod_6929.
  Phosphatidyl-N-methylethanolamine <=> Phosphatidyl-N-dimethylethanolamine. S-Adenosyl-L-methionine + Phosphatidyl-N-methylethanolamine <=> S-Adenosyl-L-homocysteine + Phosphatidyl-N-dimethylethanolamine (R03424, EC 2.1.1.71). Catalysed by phosphatidylethanolamine/phosphatidyl-N-methylethanolamine N-methyltransferase: Mnod_4809, Mnod_6929.
  Phosphatidyl-N-dimethylethanolamine <=> Phosphatidylcholine. S-Adenosyl-L-methionine + Phosphatidyl-N-dimethylethanolamine <=> S-Adenosyl-L-homocysteine + Phosphatidylcholine (R01320, EC 2.1.1.71). Catalysed by phosphatidylethanolamine/phosphatidyl-N-methylethanolamine N-methyltransferase: Mnod_4809, Mnod_6929.
  ADP <=> ATP. ATP + NDP <=> ADP + Nucleoside triphosphate (R00331, EC 2.7.4.6). Catalysed by nucleoside-diphosphate kinase: Mnod_4923.
  L-Glutamate 5-semialdehyde <=> L-Glutamyl 5-phosphate. L-Glutamate 5-semialdehyde + Orthophosphate + NADP+ <=> L-Glutamyl 5-phosphate + NADPH + H+ (R03313, EC 1.2.1.41). Catalysed by glutamate-5-semialdehyde dehydrogenase: Mnod_4728.
  N-Acetyl-L-glutamate 5-semialdehyde <=> N-Acetyl-L-glutamate 5-phosphate. N-Acetyl-L-glutamate 5-semialdehyde + Orthophosphate + NADP+ <=> N-Acetyl-L-glutamate 5-phosphate + NADPH + H+ (R03443, EC 1.2.1.38). Catalysed by N-acetyl-gamma-glutamyl-phosphate reductase: Mnod_5337.
  L-Ornithine <=> Putrescine. L-Ornithine <=> Putrescine + CO2 (R00670, EC 4.1.1.17). Catalysed by ornithine decarboxylase: Mnod_0286, Mnod_1649.

Name of this pathway: Biosynthesis of secondary metabolites - Methylobacterium nodulans
KEGG pathway mno01110
